SRR9205930.asm1 (Gibbons-Lab/2021_microbiome_course_data): Xylan Metabolism
Organism: an organism or community that the file does not name
4 reactions and 2 genes.
The model file names no subsystems; reactions are grouped by the subsystem or pathway that their identifiers have in BiGG, VMH, KEGG or MetaCyc, so a group may be only a fragment of its pathway.

1. Alpha-glucuronidase, de-branching xylan
   H2O + Xylan (4 backbone units, 1 glcur side chain) <-> D-Glucuronate + Xylotetraose  (cytosol)
   MetaNetX MNXR100232

2. Exo-xylosidase
   3 H2O + Xylotetraose <-> 4 D-Xylose  (cytosol)
   Genes: k141_52_175 or k141_63_68
   MetaNetX MNXR105258

3. Exo-xylosidase
   2 H2O + Xylotriose <-> 3 D-Xylose  (cytosol)
   Genes: k141_52_175 or k141_63_68
   MetaNetX MNXR105259

4. Exo-xylosidase
   H2O + Xylobiose <-> 2 D-Xylose  (cytosol)
   Genes: k141_52_175 or k141_63_68
   MetaNetX MNXR105260